Cardiolipin Biosynthesis CL(15:0/15:1(11Z)/18:0/24:1(11Z)) (SMP0010715, PW011573)

Organism: Saccharomyces cerevisiae
Category: Metabolic

Summary
The biosynthesis of cardiolipin (CL) begins in the endoplasmic reticulum. Glycerone phosphate interacts with an NADPH resulting in the release of NADP and glycerol 3-phosphate. Glycerol 3-phosphate reacts with glycerol-3-phosphate O-acyltransferase resulting in the release of 1-acyl-sn-glycerol 3-phosphate (lysophosphatidic acid or LysoPA). The resulting compound reacts with an acyl-CoA via lysophosphatidate acyltransferase, resulting in the release of a phosphatidic acid (PA or 1,2-diacyl-sn-glycerol 3-phosphate). Phosphatidic acid is transported to the mitochondrial outer membrane. Once in, it gets transported into the mitochondrial inner membrane. The phosphatidic acid reacts with cytidine triphosphate through a phosphatidate cytidyltransferase resulting in the release of a CDP-diacylglycerol (CDP-DG). The resulting compound reacts with a glycerol 3-phosphate through a CDP-diacylglycerol-glycerol-3-phosphate 3-phosphatidyltransferase resulting in the release of cytidine monophosphate and phosphatidylglycerophosphate (PGP). PGP reacts with phosphatidylglycerophosphatase GEP4 resulting in the release of phosphatidylglycerol (PG). PG reacts with a CDP-DG through a cardiolipin synthase resulting in the release of CL and cytidine monophosphate. Cardiolipin remodelling begins with the removal of an acyl chain to form 1-monolysocardiolipin (1-MLCL) via the lipase Cld1p. This is followed by the enzyme Taz1p transferring an acyl chain from a phospholipid (e.g. phosphatidylcholine) to reform cardiolipin.

Reactions
1. Hydrogen Ion + Glycerone phosphate + NADPH => NADP + Glycerol 3-phosphate
2. (2E)-Hexadecenoyl-CoA + Glycerol 3-phosphate => Coenzyme A + 1-palmitoylglycerol 3-phosphate; catalysed by Glycerol-3-phosphate O-acyltransferase (GPT2, SCT1)
3. Palmityl-CoA + 1-palmitoylglycerol 3-phosphate => Coenzyme A + PA(15:0/15:1(11Z)); catalysed by oleoyl-CoA: lysophosphatidate acyltransferase (LOA1, ALE1, TGL4, SLC1, TGL5)
4. Transport: PA(15:0/15:1(11Z)) [Mitochondrial Outer Membrane] => PA(15:0/15:1(11Z)) [Inner Membrane]; transporter: Ups1/Mdm35p heterodimer (UPS1, MDM35)
5. Transport: PA(15:0/15:1(11Z)) [Endoplasmic Reticulum] => PA(15:0/15:1(11Z)) [Mitochondrial Outer Membrane]; transporter: ERMES COMPLEX (MMM1, MDM12, MDM10, MDM34)
6. PA(15:0/15:1(11Z)) + Cytidine triphosphate + Hydrogen Ion => CDP-DG(15:0/15:1(11Z)) + Pyrophosphate; catalysed by Phosphatidate cytidylyltransferase (CDS1, TAM41); EC 2.7.7.41
7. CDP-DG(15:0/15:1(11Z)) + Glycerol 3-phosphate => Cytidine monophosphate + Hydrogen Ion + PGP(15:0/15:1(11Z)); catalysed by CDP-diacylglycerol--glycerol-3-phosphate 3-phosphatidyltransferase (PGS1); EC 2.7.8.5
8. Water + PGP(15:0/15:1(11Z)) => PG(15:0/15:1(11Z)) + Phosphate; catalysed by Phosphatidylglycerophosphatase GEP4, mitochondrial (GEP4); EC 3.1.3.27
9. PG(15:0/15:1(11Z)) + CDP-DG(18:0/24:1(11Z)) => Cytidine monophosphate + CL(15:0/15:1(11Z)/18:0/24:1(11Z)) + Hydrogen Ion; catalysed by Cardiolipin synthase (CMP-forming) (CRD1); EC 2.7.8.41
10. CL(15:0/15:1(11Z)/18:0/24:1(11Z)) => CL(15:0/15:1(11Z)/18:0/24:1(11Z)) (the change is not specified)
11. CL(15:0/15:1(11Z)/18:0/24:1(11Z)) => 1-MLCL(0:0/16:0/16:0/16:0); catalysed by lipase Cldp1 (CENPK1137D_3078)
12. 1-MLCL(0:0/16:0/16:0/16:0) => 2-MLCL(16:0/16:0/16:0/0:0)
13. 2-MLCL(16:0/16:0/16:0/0:0) => 2-MLCL(16:0/16:0/16:0/0:0) (the change is not specified)
14. 2-MLCL(16:0/16:0/16:0/0:0) => CL(15:0/15:1(11Z)/18:0/24:1(11Z)); catalysed by transacylase Taz1p (CENPK1137D_1833)

Proteins
Glycerol-3-phosphate O-acyltransferase 2 (GPT2, P36148); Glycerol-3-phosphate O-acyltransferase 1 (SCT1, P32784); acyl-CoA:lyso-phospholipid acyltransferase (ALE1, Q08548); Probable 1-acyl-sn-glycerol-3-phosphate acyltransferase (SLC1, P33333); Lipase 4 (TGL4, P36165); Lysophosphatidic acid:oleoyl-CoA acyltransferase 1 (LOA1, Q06508); Lipase 5 (TGL5, Q12043); CDP-diacylglycerol--glycerol-3-phosphate 3-phosphatidyltransferase (PGS1, P25578); Phosphatidate cytidylyltransferase, mitochondrial (TAM41, P53230); Phosphatidylglycerophosphatase GEP4, mitochondrial (GEP4, P38812); Protein UPS1, mitochondrial (UPS1, Q05776); Mitochondrial distribution and morphology protein 34 (MDM34, P53083); Phosphatidate cytidylyltransferase (CDS1, P38221); Mitochondrial distribution and morphology protein 35 (MDM35, O60200); Maintenance of mitochondrial morphology protein 1 (MMM1, P41800); Mitochondrial distribution and morphology protein 10 (MDM10, P18409); Mitochondrial distribution and morphology protein 12 (MDM12, Q92328); Cardiolipin synthase (CMP-forming) (CRD1, Q07560); lipase Cldp1 (CENPK1137D_3078, N1P9W4); transacylase Taz1p (CENPK1137D_1833, N1NWI7)

Metabolites
(2E)-Hexadecenoyl-CoA; 1-MLCL(0:0/16:0/16:0/16:0); 1-palmitoylglycerol 3-phosphate; 2-MLCL(16:0/16:0/16:0/0:0); CDP-DG(15:0/15:1(11Z)); CDP-DG(18:0/24:1(11Z)); CL(15:0/15:1(11Z)/18:0/24:1(11Z)); Coenzyme A; Cytidine monophosphate; Cytidine triphosphate; Glycerol 3-phosphate; Glycerone phosphate; Hydrogen Ion; NADP; NADPH; PA(15:0/15:1(11Z)); PG(15:0/15:1(11Z)); PGP(15:0/15:1(11Z)); Palmityl-CoA; Phosphate; Pyrophosphate; Water